Organism: Rattus norvegicus
Category: Metabolic
Propagated by homology from PW018160

Description:
A triglyceride (TG, triacylglycerol, TAG, or triacylglyceride) is an ester derived from glycerol and three fatty acids. Triglycerides are the main constituents of body fat in humans and other animals, as well as vegetable fat. They are also present in the blood to enable the bidirectional transference of adipose fat and blood glucose from the liver, and are a major component of human skin oils. (Wikipedia) De novo biosynthesis of triglycerides is also known as the phosphatidic acid pathway, and it is mainly associated with the liver and adipose tissue. All membrane-localized enzymes are coloured dark green in the image. First, dihydroxyacetone phosphate (or glycerone phosphate) from glycolysis is used by the cytosolic enzyme glycerol-3-phosphate dehydrogenase [NAD(+)] to synthesize sn-glycerol 3-phosphate. Second, the mitochondrial outer membrane enzyme glycerol-3-phosphate acyltransferase esterifies an acyl-group to the sn-1 position of sn-glycerol 3-phosphate to form 1-acyl-sn-glycerol 3-phosphate (lysophosphatidic acid or LPA). The next three steps are localized to the endoplasmic reticulum membrane. The enzyme 1-acyl-sn-glycerol-3-phosphate acyltransferase converts LPA into phosphatidic acid (1,2-diacyl-sn-glycerol 3-phosphate) by esterifying an acyl-group to the sn-2 position of the glycerol backbone. Next, magnesium-dependent phosphatidate phosphatase catalyzes the conversion of phosphatidic acid into diacylglycerol. Last, the enzyme diacylglycerol O-acyltransferase synthesizes triacylglycerol from diacylglycerol and a fatty acyl-CoA.

Proteins:
Glycerol-3-phosphate dehydrogenase [NAD(+)], cytoplasmic (Gpd1, Q5I0F4)

Metabolites:
Coenzyme A; DG(15:0/24:1(15Z)/0:0); Dihydroxyacetone phosphate; Glycerol 3-phosphate; Hydrogen Ion; LysoPA(15:0/0:0); NAD; NADH; Nervonoyl-CoA; PA(15:0/24:1(15Z)); Palmitoleyl-CoA; Pentadecanoyl-CoA; Phosphate; TG(15:0/24:1(15Z)/16:1(9Z)); Water

Reactions among these elements:
1. Dihydroxyacetone phosphate + NADH => Glycerol 3-phosphate + NAD; catalysed by Glycerol-3-phosphate dehydrogenase [NAD(+)], cytoplasmic
2. Pentadecanoyl-CoA + Glycerol 3-phosphate => Coenzyme A + LysoPA(15:0/0:0); catalysed by Glycerol-3-phosphate acyltransferase (Gpat2), glycerol-3-phosphate acyltransferase
3. LysoPA(15:0/0:0) + Nervonoyl-CoA => Coenzyme A + PA(15:0/24:1(15Z)); catalysed by 1-Acyl-sn-glycerol-3-phosphate acyltransferase
4. PA(15:0/24:1(15Z)) + Water => DG(15:0/24:1(15Z)/0:0) + Phosphate; catalysed by Phosphatidate phosphatase
5. DG(15:0/24:1(15Z)/0:0) + Palmitoleyl-CoA => TG(15:0/24:1(15Z)/16:1(9Z)) + Coenzyme A; catalysed by Diacylglycerol O-acyltransferase

Pathway: De Novo Triacylglycerol Biosynthesis TG(15:0/24:1(15Z)/16:1(9Z)) (PW169551)